One subsystem of SRR9220793.asm1 (Gibbons-Lab/2021_microbiome_course_data), a genome-scale metabolic model of an organism or community that the file does not name: 7 reactions and 15 genes.
The model file names no subsystems; reactions are grouped by the subsystem or pathway that their identifiers have in BiGG, VMH, KEGG or MetaCyc, so a group may be only a fragment of its pathway.

1. CHOLD3
   Choline + Nicotinamide adenine dinucleotide phosphate => Betaine aldehyde + H+ + Nicotinamide adenine dinucleotide phosphate - reduced  (cytosol)
   Genes: k141_20_47 or k141_234_11

2. Betaine-aldehyde dehydrogenase, EC 1.2.1.8
   Betaine aldehyde + H2O + Nicotinamide adenine dinucleotide => Glycine betaine + 2 H+ + Nicotinamide adenine dinucleotide - reduced  (cytosol)
   Genes: k141_11_51 or k141_3_33 or k141_53_54 or k141_88_16

3. DABAAT, EC 2.6.1.76
   L-2,4-Diaminobutanoate + 2-Oxoglutarate + H+ => L-Aspartate 4-semialdehyde + L-Glutamate  (cytosol)
   Genes: k141_61_6

4. Glycine-cleavage complex, EC 1.4.4.2
   Glycine + H+ + Lipoylprotein S2X => S Aminomethyldihydrolipoylprotein CH6NS2X + CO2  (cytosol)
   Genes: k141_87_23 or (k141_87_21 and k141_87_23) or (k141_87_22 and k141_87_23) or (k141_250_21 and k141_87_22 and k141_87_23)

5. 2-Oxobutanoate dehydrogenase, cytosolic
   2-Oxobutanoate + Coenzyme A + Nicotinamide adenine dinucleotide => CO2 + Nicotinamide adenine dinucleotide - reduced + Propanoyl-CoA  (cytosol)
   Genes: (k141_186_3 and k141_250_22) or (k141_250_21 and k141_250_22)

6. Serine racemase, EC 5.1.1.10, 5.1.1.18
   L-Serine <=> D-Serine  (cytosol)
   Genes: k141_63_20

7. L-serine ammonia-lyase, EC 4.3.1.15, 4.3.1.17, 4.3.1.19
   L-Serine => H+ + Ammonia + Pyruvate  (cytosol)
   Genes: k141_103_8

Subsystem: Glycine, serine and threonine metabolism